One subsystem of AGORA2 Capnocytophaga sp CM59, a genome-scale metabolic model of Capnocytophaga sp CM59, version 2.01: 4 reactions and 3 genes.

reaction | equation | compartment | EC | gene rule | PMID
diaminopimelate epimerase | LL-2,6-Diaminoheptanedioate <=> meso-2,6-Diaminoheptanedioate | cytosol | 5.1.1.7 | HMPREF1154_RS02395 | -
diaminopimelate decarboxylase | meso-2,6-Diaminoheptanedioate + proton => Carbon dioxide + L-lysine | cytosol | 4.1.1.20 | HMPREF1154_RS07595 | -
L-2-Amino-6-oxopimelate conversion to 2,3,4,5-Tetrahydrodipicolinate (spontaneous) | L-2-Amino-6-oxopimelate => Water + proton + 2,3,4,5-Tetrahydrodipicolinate | cytosol | - | - | -
tetrahydrodipicolinate succinylase | Water + Succinyl-CoA + 2,3,4,5-Tetrahydrodipicolinate => Coenzyme A + N-Succinyl-2-L-amino-6-oxoheptanedioate | cytosol | 2.3.1.117 | HMPREF1154_RS11390 | -

Subsystem: Lysine metabolism